Phosphate and sulfur in Streptomyces coelicolor
Subsystem of Streptomyces coelicolor A3(2) (jmcamza/biotech-strains-gems), a genome-scale metabolic model of Streptomyces coelicolor. It holds 3 reactions and 1 gene.
The model file names no subsystems; reactions are grouped by the subsystem or pathway that their identifiers have in BiGG, VMH, KEGG or MetaCyc, so a group may be only a fragment of its pathway.

- Methanesulfonate + O2 + Flavin mononucleotide reduced => Formaldehyde + FMN + H+ + H2O + Sulfite in the cytosol. FmnRD dependent monooxygenase  methanesulfonate, encoded by NP_628135.1.
- O2 + Flavin mononucleotide reduced + Hexanesulfonate => FMN + H+ + H2O + Sulfite + Hexanal in the cytosol. FMN dependent monooxygenase  hexanesulfonate, encoded by NP_628135.1.
- O2 + Taurine + Flavin mononucleotide reduced => FMN + H+ + H2O + Sulfite + Aminoacetaldehyde in the cytosol. FMN dependent monooxygenase  taurine, encoded by NP_628135.1.